Pathway: Two-component system - Prochlorococcus marinus MIT 9301
KEGG pathway pmg02020
Organism: Prochlorococcus marinus MIT 9301 (Prokaryotes > Bacteria > Cyanobacteriota > Prochlorococcus)
Projected from a reference pathway through KEGG orthologs, so not all of it need apply to this organism.
Class: Environmental Information Processing > Signal transduction

Two-component signal transduction systems enable bacteria to sense, respond, and adapt to changes in their environment or in their intracellular state. Each two-component system consists of a sensor protein-histidine kinase (HK) and a response regulator (RR). In the prototypical two-component pathway, the sensor HK phosphorylates its own conserved His residue in response to a signal(s) in the environment. Subsequently, the phosphoryl group of HK is transferred onto a specific Asp residue on the RR. The activated RR can then effect changes in cellular physiology, often by regulating gene expression. Two-component pathways thus often enable cells to sense and respond to stimuli by inducing changes in transcription.

Interactions and regulation (reference wiring, genes placed by orthology):
- Orthophosphate is linked to phoR (relation type not given).
- phoR activates phoB by phosphorylation.
- P9301_11841 [sasA] activates rpaA by phosphorylation.

Genes:
- phoR (P9301_12411): two-component sensor histidine kinase, phosphate sensing [K07636; EC 2.7.13.3]
- phoB (P9301_12431): two-component response regulator, phosphate [K07657]
- P9301_12391: ABC transporter, substrate binding protein, phosphate [K02040]
- P9301_07741: ABC transporter, substrate binding protein, phosphate [K02040]
- ctaA (P9301_04711): Uncharacterized protein required for cytochrome oxidase assembly [K02259; EC 1.17.99.9]
- dnaA (P9301_05911): chromosomal replication initiator protein DnaA [K02313]
- P9301_06271: ABC transporter, substrate binding protein, possibly Mn [K11601]
- P9301_06281: ABC transporter, ATP binding domain, possibly Mn transporter [K11603; EC 7.2.2.5]
- P9301_06291: ABC transporter component, possibly Mn transport [K11602]
- nblS (P9301_15271): two-component sensor histidine kinase [K07769; EC 2.7.13.3]
- P9301_11841: two-component sensor histidine kinase [K08479; EC 2.7.13.3]
- rpaA (P9301_01471): two-component response regulator [K10697]
- P9301_01531: two-component response regulator [K11329]
- ddpX (P9301_08171): D-ala-D-ala dipeptidase [K08641; EC 3.4.13.22]
- P9301_08211: putative carboxypeptidase [K07260; EC 3.4.17.14]
- P9301_15721: Fatty acid desaturase, type 2 [K10255; EC 1.14.19.23, 1.14.19.45]
- glnB (P9301_16531): Nitrogen regulatory protein P-II [K04751]
- glnA (P9301_09391): Glutamine synthetase, glutamate--ammonia ligase [K01915; EC 6.3.1.2]
- P9301_07011: Conserved hypothetical protein [K02650]
- wzb (P9301_17831): Low molecular weight phosphotyrosine protein phosphatase [K25307; EC 3.1.3.48]
